metaCycRxns (SysBioChalmers/RAVEN): hypoglycin biosynthesis
Organism: an organism or community that the file does not name
14 reactions.

reaction | equation | compartment | EC | gene rule | PMID
RXN-15122 | L-Threonine → 2-Aminobut-2-enoate + H+ + H2O | several | - | - | -
RXN-15121 | 2-Aminobut-2-enoate → 2-iminiobutanoate | several | - | - | -
RXN-15123 | 2-iminiobutanoate + H+ + H2O → 2-Oxobutyrate + NH3 | several | 3.5.99.10 | - | -
RXN-9167 | 2-Oxobutyrate → 5-hydroxy-2-oxopentanoate | several | - | - | -
RXN-9168 | 5-hydroxy-2-oxopentanoate → 2-keto-4-pentenoate + H2O | several | - | - | -
RXN-9169 | an oxidized electron carrier + 2-keto-4-pentenoate → 2-oxopenta-3,4-dienoate + A(H2) | several | - | - | -
RXN-9170 | 2-oxopenta-3,4-dienoate → 2-(2-methylidenecyclopropyl)-2-oxoacetate | several | - | - | -
RXN-9189 | Aminated-Amine-Donors + 2-(2-methylidenecyclopropyl)-2-oxoacetate ⇌ alpha-(Methylenecyclopropyl)glycine + Deaminated-Amine-Donors | several | - | - | -
RXN-9171 | Acetyl-CoA + 2-(2-methylidenecyclopropyl)-2-oxoacetate + H2O → CoA + 2-hydroxy-2-(2-methylidenecyclopropyl)butanedioic acid + H+ | several | - | - | -
RXN-9172 | 2-hydroxy-2-(2-methylidenecyclopropyl)butanedioic acid → 2-hydroxy-3-(2-methylidenecyclopropyl)butanedioic acid | several | - | - | -
RXN-9173 | an oxidized electron carrier + 2-hydroxy-3-(2-methylidenecyclopropyl)butanedioic acid → 2-(2-methylidenecyclopropyl)-3-oxobutanedioic acid + A(H2) | several | - | - | -
RXN-9174 | 2-(2-methylidenecyclopropyl)-3-oxobutanedioic acid + H+ → CO2 + 2-methylene-alpha-oxocyclopropanepropanoic acid | several | - | - | -
RXN-9175 | 2-methylene-alpha-oxocyclopropanepropanoic acid + L-Alanine ⇌ L-Hypoglycin + Pyruvate | several | - | - | -
RXN-9157 | L-Hypoglycin + GSH → Hypoglycine B + Cys-Gly | several | 2.3.2.2 | - | -